One subsystem of SRR9220085.asm1 (Gibbons-Lab/2021_microbiome_course_data), a genome-scale metabolic model of an organism or community that the file does not name: 3 reactions and 3 genes.
The model file names no subsystems; reactions are grouped by the subsystem or pathway that their identifiers have in BiGG, VMH, KEGG or MetaCyc, so a group may be only a fragment of its pathway.

1. Acetolactate synthase (step 2)
   2-(alpha-Hydroxyethyl)thiamine diphosphate + Pyruvate -> (S)-2-Acetolactate + Thiamine diphosphate  (cytosol)
   Genes: k141_23_232 or k141_23_233

2. Ketol-acid reductoisomerase
   (S)-2-Aceto-2-hydroxybutanoate -> (R)-3-Hydroxy-3-methyl-2-oxopentanoate  (cytosol)
   Genes: k141_23_393

3. Ketol-acid reductoisomerase, (R)-2,3-Dihydroxy-3-methylpentanoate forming
   (R)-3-Hydroxy-3-methyl-2-oxopentanoate + H+ + Nicotinamide adenine dinucleotide phosphate - reduced -> (R)-2,3-Dihydroxy-3-methylpentanoate + Nicotinamide adenine dinucleotide phosphate  (cytosol)
   Genes: k141_23_393

Genes: k141_23_232, k141_23_233, k141_23_393

Subsystem: Amino acid metabolism: Valine, Leucine and Isoleucine biosynthesis